Oscillatoria-nigro-viridis (paromita98/RECONSTRUCTION-OF-GENOME-SCALE-METABOLIC-MODEL): salinosporamide A biosynthesis
Organism: an organism or community that the file does not name
12 reactions and 1 gene.

1. Adenosine:phosphate alpha-D-ribosyltransferase, EC 2.4.2.1
   Phosphate + Adenosine ⇌ Adenine + Ribose 1-phosphate  (cytosol)
   Genes: NC_019729_1_3518995_3519777

2. Deoxyadenosine:orthophosphate ribosyltransferase, EC 2.4.2.1
   Phosphate + Deoxyadenosine ⇌ Adenine + deoxyribose-1-phosphate  (cytosol)
   Genes: NC_019729_1_3518995_3519777

3. Deoxyguanosine:orthophosphate ribosyltransferase, EC 2.4.2.1
   Phosphate + Deoxyguanosine ⇌ Guanine + deoxyribose-1-phosphate  (cytosol)
   Genes: NC_019729_1_3518995_3519777

4. guanosine:phosphate alpha-D-ribosyltransferase, EC 2.4.2.1
   Phosphate + Guanosine ⇌ Ribose 1-phosphate + Guanine  (cytosol)
   Genes: NC_019729_1_3518995_3519777

5. inosine:phosphate alpha-D-ribosyltransferase, EC 2.4.2.1
   Phosphate + Inosine ⇌ Ribose 1-phosphate + HYXN  (cytosol)
   Genes: NC_019729_1_3518995_3519777

6. Deoxyinosine:orthophosphate ribosyltransferase, EC 2.4.2.1
   Phosphate + Deoxyinosine ⇌ HYXN + deoxyribose-1-phosphate  (cytosol)
   Genes: NC_019729_1_3518995_3519777

7. deoxyuridine:orthophosphate 2-deoxy-D-ribosyltransferase, EC 2.4.2.1
   Phosphate + Deoxyuridine ⇌ Uracil + deoxyribose-1-phosphate  (cytosol)
   Genes: NC_019729_1_3518995_3519777

8. purine-nucleoside:phosphate ribosyltransferase, EC 2.4.2.1
   Phosphate + Nebularine ⇌ Ribose 1-phosphate + Purine  (cytosol)
   Genes: NC_019729_1_3518995_3519777

9. Chorismate pyruvatemutase, EC 5.4.99.5
   Chorismate → Prephenate  (cytosol)

10. N-Ribosylnicotinamide:orthophosphate ribosyltransferase, EC 2.4.2.1
   Phosphate + N-Ribosylnicotinamide → H+ + Ribose 1-phosphate + Nicotinamide  (cytosol)
   Genes: NC_019729_1_3518995_3519777

11. Nicotinate D-ribonucleoside:orthophosphate ribosyltransferase, EC 2.4.2.1
   Phosphate + Nicotinate D-ribonucleoside → H+ + Ribose 1-phosphate + Niacin  (cytosol)
   Genes: NC_019729_1_3518995_3519777

12. Xanthosine:orthophosphate ribosyltransferase, EC 2.4.2.1
   Phosphate + Xanthosine → Ribose 1-phosphate + XAN  (cytosol)
   Genes: NC_019729_1_3518995_3519777